A KEGG organism pathway
Organism: Clostridium botulinum A ATCC 3502 (Prokaryotes > Bacteria > Clostridia > Clostridium)
The steps and any description are KEGG's general ones. This genome's genes are matched to them by orthology.
Only part of this genome's gene assignments is listed here.

[Reactions]
- Propanoyl-CoA <=> Propenoyl-CoA. Electron-transferring flavoprotein + Propanoyl-CoA <=> Reduced electron-transferring flavoprotein + Propenoyl-CoA (R04432, EC 1.3.8.1). Catalysed by butyryl-CoA dehydrogenase: bcd (CBO3199).
- Propanoyl phosphate <=> Propanoyl-CoA. Propanoyl-CoA + Orthophosphate <=> Propanoyl phosphate + CoA (R00921, EC 2.3.1.8). Catalysed by phosphate acetyltransferase: ptA (CBO2459); putative phosphotransacetylase: CBO2107.
- 2-Oxobutanoate <=> Propanoyl-CoA. 2-Oxobutanoate + CoA <=> Propanoyl-CoA + Formate (R06987, EC 2.3.1.54). Catalysed by formate C-acetyltransferase: pflA (CBO3216).
- Enzyme N6-(dihydrolipoyl)lysine => Enzyme N6-(lipoyl)lysine. Enzyme N6-(dihydrolipoyl)lysine + NAD+ <=> Enzyme N6-(lipoyl)lysine + NADH + H+ (R07618, EC 1.8.1.4). Catalysed by dihydrolipoyl dehydrogenase: pdhD1 (CBO0700), acoL (CBO1634).
- Propanoate <=> Propanoyl phosphate. ATP + Propanoate <=> ADP + Propanoyl phosphate (R01353, EC 2.7.2.1). Catalysed by acetate kinase: ackA (CBO2458).
- Acetyl-CoA => Malonyl-CoA. ATP + Acetyl-CoA + HCO3- <=> ADP + Orthophosphate + Malonyl-CoA (R00742, EC 6.4.1.2). Catalysed by acetyl-CoA carboxylase, biotin carboxylase subunit: accC (CBO3596); acetyl-CoA carboxylase carboxyl transferase subunit alpha: accA (CBO3594); acetyl-CoA carboxylase carboxyl transferase subunit beta: accD (CBO3595); acetyl-CoA carboxylase biotin carboxyl carrier protein: accB (CBO3598).
- 2-Hydroxybutanoic acid <=> 2-Oxobutanoate. 2-Hydroxybutanoic acid + NAD+ <=> 2-Oxobutanoate + NADH + H+ (R01000, EC 1.1.1.27). Catalysed by L-lactate dehydrogenase: ldh (CBO1519).
- Hydroxyacetone => Propane-1,2-diol. Propane-1,2-diol + NAD+ <=> Hydroxyacetone + NADH + H+ (R10717, EC 1.1.1.6). Catalysed by glycerol dehydrogenase: gldA1 (CBO0976), gldA2 (CBO1999).
- (S)-Lactaldehyde <=> Methylglyoxal. (S)-Lactaldehyde + NADP+ <=> Methylglyoxal + NADPH + H+ (R02260, EC 1.1.1.283). Catalysed by methylglyoxal/glyoxal reductase: dkgA (CBO0984).
- (S)-Lactaldehyde <=> Methylglyoxal. (S)-Lactaldehyde + NAD+ <=> Methylglyoxal + NADH + H+ (R10715, EC 1.1.1.6). Catalysed by glycerol dehydrogenase: gldA1, gldA2.

This pathway is Propanoate metabolism - Clostridium botulinum A ATCC 3502.
KEGG pathway cbo00640
Class: Metabolism > Carbohydrate metabolism
